A KEGG organism pathway
Organism: Caprimulgus europaeus (Eurasian nightjar)
Derived from the reference map by orthology, which does not show that the pathway is active here.
Only part of this genome's gene assignments is listed here. (part 4 of 7)

[Further reactions]
  Cholesterol <=> Cholesterol sulfate. Cholesterol + Sulfate <=> Cholesterol sulfate + H2O (R08941, EC 3.1.6.2). Catalysed by steryl-sulfatase: STS (306716737).
  Cholesterol <=> Cholesterol sulfate. Cholesterol + 3'-Phosphoadenylyl sulfate <=> Cholesterol sulfate + Adenosine 3',5'-bisphosphate (R08977, EC 2.8.2.2). Catalysed by alcohol sulfotransferase: SULT2B1 (306731931).
  3alpha,7alpha-Dihydroxy-5beta-cholestane <=> 3alpha,7alpha,12alpha-Trihydroxy-5beta-cholestane. 3alpha,7alpha-Dihydroxy-5beta-cholestane + [Reduced NADPH---hemoprotein reductase] + Oxygen <=> 3alpha,7alpha,12alpha-Trihydroxy-5beta-cholestane + [Oxidized NADPH---hemoprotein reductase] + H2O (R07204, EC 1.14.14.139). Catalysed by sterol 12-alpha-hydroxylase: CYP8B1.
  24-Methylenecholesterol <=> 24-epi-Campesterol. 24-Methylenecholesterol + NADPH + H+ <=> 24-epi-Campesterol + NADP+ (R11096, EC 1.3.1.-). Catalysed by Delta24-sterol reductase: DHCR24.
  Carnosine <=> beta-Alanyl-N(pi)-methyl-L-histidine. S-Adenosyl-L-methionine + Carnosine <=> S-Adenosyl-L-homocysteine + beta-Alanyl-N(pi)-methyl-L-histidine (R02144, EC 2.1.1.22). Catalysed by carnosine N-methyltransferase: LOC306731003 (306731003), CARNMT1 (306731358).
  beta-Alanine <=> Carnosine. Carnosine + H2O <=> beta-Alanine + L-Histidine (R01166, EC 3.4.13.20). Catalysed by beta-Ala-His dipeptidase: CNDP1 (306716631).
  beta-Alanine + N(pi)-Methyl-L-histidine <=> beta-Alanyl-N(pi)-methyl-L-histidine. beta-Alanyl-N(pi)-methyl-L-histidine + H2O <=> beta-Alanine + N(pi)-Methyl-L-histidine (R03288, EC 3.4.13.20). Catalysed by beta-Ala-His dipeptidase: CNDP1.
  Propanoyl-CoA <=> 2-Methylacetoacetyl-CoA. Propanoyl-CoA + Acetyl-CoA <=> CoA + 2-Methylacetoacetyl-CoA (R00927, EC 2.3.1.16). Catalysed by acetyl-CoA acyltransferase 2: ACAA2.
  L-Glutamate <=> L-Glutamine. L-Glutamine + H2O <=> L-Glutamate + Ammonia (R00256, EC 6.3.5.5). Catalysed by carbamoyl-phosphate synthase / aspartate carbamoyltransferase / dihydroorotase: CAD.
  2-Oxoglutarate <=> L-Glutamate. L-Glutamate + NAD+ + H2O <=> 2-Oxoglutarate + Ammonia + NADH + H+ (R00243, EC 1.4.1.3). Catalysed by glutamate dehydrogenase (NAD(P)+): GLUD1.
  Glycine + 2-Oxoglutarate <=> Glyoxylate + L-Glutamate. Glycine + H2O + Oxygen <=> Glyoxylate + Ammonia + Hydrogen peroxide (R00366, EC 1.4.3.3). Catalysed by D-amino-acid oxidase: DAO (306726733).
  Glyoxylate <=> Glycolate. Glycolate + NADP+ <=> Glyoxylate + NADPH + H+ (R00465, EC 1.1.1.79). Catalysed by glyoxylate/hydroxypyruvate reductase: GRHPR.
  (4R)-4-Hydroxy-2-oxoglutarate <=> L-erythro-4-Hydroxyglutamate. L-erythro-4-Hydroxyglutamate + 2-Oxoglutarate <=> (4R)-4-Hydroxy-2-oxoglutarate + L-Glutamate (R05052, EC 2.6.1.1). Catalysed by aspartate aminotransferase, mitochondrial: LOC306724658.
  L-Serine + Glyoxylate <=> Glycine + Hydroxypyruvate. L-Serine + Pyruvate <=> Hydroxypyruvate + L-Alanine (R00585, EC 2.6.1.51). Catalysed by alanine-glyoxylate transaminase / serine-glyoxylate transaminase / serine-pyruvate transaminase: AGXT.
  Pyridoxine <=> Pyridoxine phosphate. Pyridoxine + Orthophosphate <=> Pyridoxine phosphate + H2O (R01911, EC 3.1.3.74). Catalysed by pyridoxal phosphate phosphatase PHOSPHO2: PHOSPHO2 (306722957).
  Hydroxypyruvate <=> 2-Hydroxy-3-oxopropanoate (R01394, EC 5.3.1.22). Catalysed by hydroxypyruvate isomerase: HYI (306723435).
  L-Threonine <=> L-2-Amino-3-oxobutanoic acid. L-Threonine + NAD+ <=> L-2-Amino-3-oxobutanoic acid + NADH + H+ (R01465, EC 1.1.1.103). Catalysed by threonine 3-dehydrogenase: LOC306731416 (306731416).
  Acetate <=> Acetyl-CoA. Acetyl-CoA + H2O <=> CoA + Acetate (R00227, EC 3.1.2.1). Catalysed by acetyl-CoA hydrolase: ACOT12 (306731639).
  Acetate <=> Acetyl adenylate. ATP + Acetate <=> Diphosphate + Acetyl adenylate (R00316, EC 6.2.1.1). Catalysed by acetyl-CoA synthetase: LOC306722094, ACSS2, ACSS1.
  Acetyl adenylate <=> Acetyl-CoA. Acetyl adenylate + CoA <=> AMP + Acetyl-CoA (R00236, EC 6.2.1.1). Catalysed by acetyl-CoA synthetase: LOC306722094, ACSS2, ACSS1.
  Acetaldehyde <=> Acetate. Acetaldehyde + NAD+ + H2O <=> Acetate + NADH + H+ (R00710, EC 1.2.1.3). Catalysed by aldehyde dehydrogenase family 9 member A1: ALDH9A1.
  Acetyl phosphate <=> Acetate. Acetyl phosphate + H2O <=> Acetate + Orthophosphate (R00317, EC 3.6.1.7). Catalysed by acylphosphatase: ACYP2 (306716317), ACYP1 (306722156).
  Pyruvate <=> Acetyl-CoA. Pyruvate + CoA + NAD+ <=> Acetyl-CoA + CO2 + NADH + H+ (R00209, EC 1.2.1.104). Catalysed by pyruvate dehydrogenase E1 component subunit beta: PDHB (306723908); dihydrolipoyl dehydrogenase: DLD.
  Pyruvate <=> (S)-Lactate. (S)-Lactate + NAD+ <=> Pyruvate + NADH + H+ (R00703, EC 1.1.1.27). Catalysed by L-lactate dehydrogenase: LDHB (306718956), LOC306725374 (306725374).
  Pyruvate <=> L-Cysteine. L-Cysteine + H2O <=> Hydrogen sulfide + Pyruvate + Ammonia (R00782, EC 4.4.1.13). Catalysed by kynurenine---oxoglutarate transaminase / cysteine-S-conjugate beta-lyase / glutamine---phenylpyruvate transaminase: KYAT3.
  L-Cystine <=> Thiocysteine. L-Cystine + H2O <=> Pyruvate + Ammonia + Thiocysteine (R02408, EC 4.4.1.13). Catalysed by kynurenine---oxoglutarate transaminase / cysteine-S-conjugate beta-lyase / glutamine---phenylpyruvate transaminase: KYAT3.
  L-Cysteate <=> 3-Sulfopyruvate. L-Cysteate + 2-Oxoglutarate <=> 3-Sulfopyruvate + L-Glutamate (R02433, EC 2.6.1.1). Catalysed by aspartate aminotransferase, mitochondrial: LOC306724658.
  Mercaptopyruvate <=> L-Cysteine. L-Cysteine + 2-Oxoglutarate <=> Mercaptopyruvate + L-Glutamate (R00895, EC 2.6.1.3). Catalysed by cysteine transaminase: CISD1 (306719666).
  3-Sulfinylpyruvate <=> 3-Sulfino-L-alanine. 3-Sulfino-L-alanine + 2-Oxoglutarate <=> 3-Sulfinylpyruvate + L-Glutamate (R02619, EC 2.6.1.1). Catalysed by aspartate aminotransferase, mitochondrial: LOC306724658.
  3-Sulfino-L-alanine <=> Hypotaurine. 3-Sulfino-L-alanine <=> Hypotaurine + CO2 (R02466, EC 4.1.1.15). Catalysed by glutamate decarboxylase: GAD2, GAD1.
  Taurine <=> L-Cysteate. L-Cysteate <=> Taurine + CO2 (R01682, EC 4.1.1.15). Catalysed by glutamate decarboxylase: GAD2, GAD1.
  Mercaptopyruvate <=> L-Cysteine. L-Cysteine + 2-Oxoglutarate <=> Mercaptopyruvate + Glutamate (R00896, EC 2.6.1.1). Catalysed by aspartate aminotransferase, mitochondrial: LOC306724658.
  Phosphoenolpyruvate <=> Pyruvate. Nucleoside triphosphate + Pyruvate <=> NDP + Phosphoenolpyruvate (R02320, EC 2.7.1.40). Catalysed by pyruvate kinase: PKM.
  2-Oxoglutarate <=> Succinyl-CoA. 2-Oxoglutarate + CoA + NAD+ <=> Succinyl-CoA + CO2 + NADH + H+ (R08549, EC 1.2.1.105). Catalysed by 2-oxoglutarate dehydrogenase E1 component: OGDHL, OGDH; dihydrolipoyl dehydrogenase: DLD; 2-oxoglutarate dehydrogenase E2 component (dihydrolipoamide succinyltransferase): DLST.
  D-Glutamate <=> 5-Oxo-D-proline. D-Glutamate <=> 5-Oxo-D-proline + H2O (R01583, EC 4.2.1.48). Catalysed by D-glutamate cyclase: DGLUCY (306722633).
  Desmosterol <=> Cholesterol. Cholesterol + NADP+ <=> Desmosterol + H+ + NADPH (R01457, EC 1.3.1.72). Catalysed by Delta24-sterol reductase: DHCR24.
  7-Dehydrodesmosterol <=> 7-Dehydrocholesterol. 7-Dehydrodesmosterol + NADPH + H+ <=> 7-Dehydrocholesterol + NADP+ (R07507, EC 1.3.1.72). Catalysed by Delta24-sterol reductase: DHCR24.
  Lathosterol <=> 5alpha-Cholesta-7,24-dien-3beta-ol. Lathosterol + NADP+ <=> 5alpha-Cholesta-7,24-dien-3beta-ol + NADPH + H+ (R05703, EC 1.3.1.72). Catalysed by Delta24-sterol reductase: DHCR24.
  2-Methylpropanoyl-CoA <=> 2-Methylprop-2-enoyl-CoA. 2-Methylpropanoyl-CoA + Acceptor <=> 2-Methylprop-2-enoyl-CoA + Reduced acceptor (R02661, EC 1.3.8.7). Catalysed by acyl-CoA dehydrogenase: ACADM.
  2-Methylprop-2-enoyl-CoA <=> (S)-3-Hydroxyisobutyryl-CoA. 2-Methylprop-2-enoyl-CoA + H2O <=> (S)-3-Hydroxyisobutyryl-CoA (R04224, EC 4.2.1.17). Catalysed by enoyl-CoA hydratase: ECHS1; enoyl-CoA hydratase / 3-hydroxyacyl-CoA dehydrogenase / 3,2-trans-enoyl-CoA isomerase: EHHADH; enoyl-CoA hydratase / long-chain 3-hydroxyacyl-CoA dehydrogenase: HADHA.
  (S)-3-Hydroxyisobutyryl-CoA <=> (S)-3-Hydroxyisobutyrate. (S)-3-Hydroxyisobutyryl-CoA + H2O <=> CoA + (S)-3-Hydroxyisobutyrate (R05064, EC 3.1.2.4). Catalysed by 3-hydroxyisobutyryl-CoA hydrolase: HIBCH.
  (S)-3-Hydroxyisobutyrate <=> (S)-Methylmalonate semialdehyde. (S)-3-Hydroxyisobutyrate + NAD+ <=> (S)-Methylmalonate semialdehyde + NADH + H+ (R05066, EC 1.1.1.31). Catalysed by 3-hydroxyisobutyrate dehydrogenase: HIBADH (306720451).
  (S)-Methylmalonate semialdehyde <=> Methylmalonate. (S)-Methylmalonate semialdehyde + NAD+ + H2O <=> Methylmalonate + NADH + H+ (R03869, EC 1.2.1.3). Catalysed by aldehyde dehydrogenase family 9 member A1: ALDH9A1.
  (S)-Methylmalonate semialdehyde <=> Methylmalonate. Methylmalonate + Hydrogen peroxide <=> (S)-Methylmalonate semialdehyde + Oxygen + H2O (R03871, EC 1.2.3.1). Catalysed by aldehyde oxidase: LOC306723068, LOC306723070.
  (9Z,12Z,15Z)-Octadecatrienoic acid <=> Phosphatidylcholine. Phosphatidylcholine + H2O <=> 1-Acyl-sn-glycero-3-phosphocholine + (9Z,12Z,15Z)-Octadecatrienoic acid (R07859, EC 3.1.1.4). Catalysed by secretory phospholipase A2: PLA2G12A (306717998), PLA2G12B (306719593), LOC306721459 (306721459), PLA2G10 (306725728), PLA2G1B (306726715), PLA2G3 (306726768), LOC306728110 (306728110), LOC306728145 (306728145); phospholipase B1, membrane-associated: PLB1 (306727145); cytosolic phospholipase A2: LOC306722052 (306722052), LOC306722275 (306722275), PLA2G4F (306722475), LOC306722524 (306722524), LOC306722525 (306722525), LOC306722526 (306722526), LOC306722562 (306722562), PLA2G4A (306723732).
  Phosphatidylcholine <=> Phosphatidate. Phosphatidylcholine + H2O <=> Phosphatidate + Choline (R01310, EC 3.1.4.4). Catalysed by phospholipase D1/2: PLD1 (306721758); phospholipase D3/4: PLD4 (306722289).
  Phenylpyruvate <=> 2-Hydroxy-3-phenylpropenoate (R01378, EC 5.3.2.1). Catalysed by phenylpyruvate tautomerase: LOC306726816 (306726816), LOC306726863 (306726863).
  3-Fumarylpyruvate <=> Fumarate + Pyruvate. 3-Fumarylpyruvate + H2O <=> Fumarate + Pyruvate (R01085, EC 3.7.1.5). Catalysed by acylpyruvate hydrolase: FAHD1 (306725768).
  Gentisate aldehyde <=> 2,5-Dihydroxybenzoate. 2,5-Dihydroxybenzoate + Hydrogen peroxide <=> Gentisate aldehyde + Oxygen + H2O (R02657, EC 1.2.3.1). Catalysed by aldehyde oxidase: LOC306723068, LOC306723070.
  3-(4-Hydroxyphenyl)pyruvate <=> 2-Hydroxy-3-(4-hydroxyphenyl)propenoate (R03342, EC 5.3.2.1). Catalysed by phenylpyruvate tautomerase: LOC306726816, LOC306726863.
  4-Coumaryl alcohol <=> p-Hydroxyphenyl lignin (R04007, EC 1.11.1.7). Catalysed by peroxiredoxin 6: PRDX6 (306723495).
  Coniferyl alcohol <=> Guaiacyl lignin (R02596, EC 1.11.1.7). Catalysed by peroxiredoxin 6: PRDX6.
  Sinapyl alcohol <=> Syringyl lignin (R03919, EC 1.11.1.7). Catalysed by peroxiredoxin 6: PRDX6.
  3-Phospho-D-glyceroyl phosphate <=> 2,3-Bisphospho-D-glycerate (R01662, EC 5.4.2.4). Catalysed by bisphosphoglycerate/phosphoglycerate mutase: BPGM.
  2,3-Bisphospho-D-glycerate <=> 3-Phospho-D-glycerate. 2,3-Bisphospho-D-glycerate + Protein histidine <=> 3-Phospho-D-glycerate + Protein N(tau)-phospho-L-histidine (R01516, EC 5.4.2.11). Catalysed by bisphosphoglycerate/phosphoglycerate mutase: BPGM.
  2,3-Bisphospho-D-glycerate <=> 2-Phospho-D-glycerate. 2,3-Bisphospho-D-glycerate + H2O <=> 2-Phospho-D-glycerate + Orthophosphate (R09532, EC 3.1.3.80). Catalysed by multiple inositol-polyphosphate phosphatase / 2,3-bisphosphoglycerate 3-phosphatase: MINPP1 (306719836).
  D-Ribulose 5-phosphate <=> D-Ribulose. ATP + D-Ribulose <=> ADP + D-Ribulose 5-phosphate (R01526, EC 2.7.1.47). Catalysed by D-ribulokinase: FGGY (306723578).
  GTP <=> GMP. GTP + H2O <=> GMP + Diphosphate (R00426, EC 3.6.1.9). Catalysed by ectonucleotide pyrophosphatase/phosphodiesterase family member 1/3: ENPP1, ENPP3.
  GMP <=> GDP. GDP + H2O <=> GMP + Orthophosphate (R00328, EC 3.6.1.5, 3.6.1.6). Catalysed by apyrase: ENTPD1, ENTPD3, ENTPD8, LOC306727789, LOC306727980; ectonucleoside triphosphate diphosphohydrolase 5/6: ENTPD5 (306722311), ENTPD6 (306728892).
  GDP <=> GTP. GTP + H2O <=> GDP + Orthophosphate (R00335, EC 3.6.1.5). Catalysed by apyrase: ENTPD1, ENTPD3, ENTPD8, LOC306727789, LOC306727980.
  GDP <=> GTP. GTP + Pyruvate <=> GDP + Phosphoenolpyruvate (R00430, EC 2.7.1.40). Catalysed by pyruvate kinase: PKM.
  GTP <=> 3',5'-Cyclic GMP. GTP <=> 3',5'-Cyclic GMP + Diphosphate (R00434, EC 4.6.1.1, 4.6.1.2). Catalysed by adenylate cyclase 1: ADCY1 (306720995); adenylate cyclase 2: ADCY2 (306717043); adenylate cyclase 3: ADCY3 (306716364); adenylate cyclase 5: ADCY5 (306722849); guanylate cyclase soluble subunit alpha: GUCY1A1 (306718110), GUCY1A2 (306726206); guanylate cyclase soluble subunit beta: GUCY1B1 (306717345), LOC306721672 (306721672); heat-stable enterotoxin receptor: GUCY2C (306719238).
  3',5'-Cyclic GMP <=> GMP. 3',5'-Cyclic GMP + H2O <=> GMP (R01234, EC 3.1.4.17, 3.1.4.35). Catalysed by dual 3',5'-cyclic-AMP and -GMP phosphodiesterase 11: PDE11A (306722727); calcium/calmodulin-dependent 3',5'-cyclic nucleotide phosphodiesterase: PDE1C (306720555), PDE1A (306722793), PDE1B (306730463); rod cGMP-specific 3',5'-cyclic phosphodiesterase subunit beta: PDE6B (306731831); cone cGMP-specific 3',5'-cyclic phosphodiesterase subunit alpha': PDE6C (306719579); retinal rod rhodopsin-sensitive cGMP 3',5'-cyclic phosphodiesterase subunit delta: PDE6D (306721865); retinal rod rhodopsin-sensitive cGMP 3',5'-cyclic phosphodiesterase subunit gamma: PDE6G (306726903); retinal cone rhodopsin-sensitive cGMP 3',5'-cyclic phosphodiesterase subunit gamma: PDE6H (306718472); high affinity cGMP-specific 3',5'-cyclic phosphodiesterase 9: PDE9A (306729740); cGMP-specific 3',5'-cyclic phosphodiesterase: PDE5A (306717920); cGMP-dependent 3',5'-cyclic phosphodiesterase: PDE2A (306717325); cAMP and cAMP-inhibited cGMP 3',5'-cyclic phosphodiesterase 10: PDE10A (306732188).
  Guanine <=> GMP. GMP + Diphosphate <=> Guanine + 5-Phospho-alpha-D-ribose 1-diphosphate (R01229, EC 2.4.2.8). Catalysed by hypoxanthine phosphoribosyltransferase: LOC306724524 (306724524), HPRT1 (306725066).
  Xanthine <=> Xanthosine 5'-phosphate. Xanthosine 5'-phosphate + Diphosphate <=> Xanthine + 5-Phospho-alpha-D-ribose 1-diphosphate (R02142, EC 2.4.2.8). Catalysed by hypoxanthine phosphoribosyltransferase: LOC306724524, HPRT1.
  Xanthosine 5'-phosphate <=> Xanthosine. Xanthosine 5'-phosphate + H2O <=> Xanthosine + Orthophosphate (R02719, EC 3.1.3.5). Catalysed by 5'-nucleotidase: LOC306716347, NT5C2, LOC306725529, NT5M, NT5C, NT5C1A, LOC306729851.
  1,7-Dimethylxanthine <=> 5-Acetylamino-6-formylamino-3-methyluracil (R07940, EC 2.3.1.5). Catalysed by arylamine N-acetyltransferase: LOC306724577 (306724577), LOC306724578 (306724578), LOC306724579 (306724579).
  1,7-Dimethylxanthine <=> 1,7-Dimethyluric acid. 1,7-Dimethylxanthine + Oxygen + H2O <=> 1,7-Dimethyluric acid + Hydrogen peroxide (R07977, EC 1.17.3.2). Catalysed by xanthine dehydrogenase/oxidase: XDH.
  Deoxyguanosine <=> dGMP. ATP + Deoxyguanosine <=> ADP + dGMP (R01967, EC 2.7.1.113). Catalysed by deoxycitidine/deoxyadenosine/deoxyguanosine kinase: DCK (306717332), LOC306721477 (306721477).
  Deoxyguanosine <=> dGMP. dGMP + H2O <=> Deoxyguanosine + Orthophosphate (R01968, EC 3.1.3.5, 3.1.3.89). Catalysed by 5'-nucleotidase: LOC306716347, NT5C2, LOC306725529, NT5M, NT5C, NT5C1A, LOC306729851; 5'-deoxynucleotidase: HDDC2 (306716201).
  Dihydrofolate <=> Folate. Dihydrofolate + NAD+ <=> Folate + NADH + H+ (R02235, EC 1.5.1.3). Catalysed by dihydrofolate reductase: DHFR.
  Folate <=> Tetrahydrofolate. Tetrahydrofolate + 2 NAD+ <=> Folate + 2 NADH + 2 H+ (R00937, EC 1.5.1.3). Catalysed by dihydrofolate reductase: DHFR.
  Tetrahydrofolate <=> 10-Formyltetrahydrofolate. 10-Formyltetrahydrofolate + NADP+ + H2O <=> Tetrahydrofolate + CO2 + NADPH + H+ (R00941, EC 1.5.1.6). Catalysed by formyltetrahydrofolate dehydrogenase: ALDH1L2 (306718879).
  5,10-Methylenetetrahydrofolate <=> 5-Methyltetrahydrofolate. 5-Methyltetrahydrofolate + NADP+ <=> 5,10-Methylenetetrahydrofolate + NADPH + H+ (R01224, EC 1.5.1.53). Catalysed by methylenetetrahydrofolate reductase (NADPH): MTHFR (306728023).
  Folinic acid <=> 5,10-Methenyltetrahydrofolate. ATP + Folinic acid + H+ <=> ADP + Orthophosphate + 5,10-Methenyltetrahydrofolate (R02301, EC 6.3.3.2). Catalysed by 5-formyltetrahydrofolate cyclo-ligase: MTHFS (306719481).
  Tetrahydrofolate <=> 5,10-Methenyltetrahydrofolate. 5'-Phosphoribosylglycinamide + 5,10-Methenyltetrahydrofolate + H2O <=> 5'-Phosphoribosyl-N-formylglycinamide + Tetrahydrofolate (R04326, EC 2.1.2.2). Catalysed by phosphoribosylamine--glycine ligase / phosphoribosylglycinamide formyltransferase / phosphoribosylformylglycinamidine cyclo-ligase: GART, LOC306720280.
  Folate <=> Tetrahydrofolate. Tetrahydrofolate + 2 NADP+ <=> Folate + 2 NADPH + 2 H+ (R00940, EC 1.5.1.3). Catalysed by dihydrofolate reductase: DHFR.
  Dihydrofolate <=> Folate. Dihydrofolate + NADP+ <=> Folate + NADPH + H+ (R02236, EC 1.5.1.3). Catalysed by dihydrofolate reductase: DHFR.
  ADP <=> AMP. ADP + H2O <=> AMP + Orthophosphate (R00122, EC 3.6.1.5). Catalysed by apyrase: ENTPD1, ENTPD3, ENTPD8, LOC306727789, LOC306727980.
  AMP <=> Adenosine. ATP + Adenosine <=> ADP + AMP (R00185, EC 2.7.1.20). Catalysed by adenosine kinase: ADK (306719567).
  AMP <=> Adenine. AMP + Diphosphate <=> Adenine + 5-Phospho-alpha-D-ribose 1-diphosphate (R00190, EC 2.4.2.7). Catalysed by adenine phosphoribosyltransferase: APRT (306724634).
  ATP <=> AMP. ATP + H2O <=> AMP + Diphosphate (R00087, EC 3.6.1.9). Catalysed by ectonucleotide pyrophosphatase/phosphodiesterase family member 1/3: ENPP1, ENPP3.
  ATP <=> 3',5'-Cyclic AMP. ATP <=> 3',5'-Cyclic AMP + Diphosphate (R00089, EC 4.6.1.1). Catalysed by adenylate cyclase 1: ADCY1; adenylate cyclase 2: ADCY2; adenylate cyclase 3: ADCY3; adenylate cyclase 5: ADCY5.
  3',5'-Cyclic AMP <=> AMP. 3',5'-Cyclic AMP + H2O <=> AMP (R00191, EC 3.1.4.17, 3.1.4.53). Catalysed by cAMP-specific phosphodiesterase 4: PDE4B (306723623), PDE4C (306729587), PDE4D (306731462); dual 3',5'-cyclic-AMP and -GMP phosphodiesterase 11: PDE11A; calcium/calmodulin-dependent 3',5'-cyclic nucleotide phosphodiesterase: PDE1C, PDE1A, PDE1B; cGMP-dependent 3',5'-cyclic phosphodiesterase: PDE2A; high affinity cAMP-specific 3',5'-cyclic phosphodiesterase 7: PDE7A (306716897), PDE7B (306729584); high affinity cAMP-specific and IBMX-insensitive 3',5'-cyclic phosphodiesterase 8: PDE8A (306720327), PDE8B (306731510); cAMP and cAMP-inhibited cGMP 3',5'-cyclic phosphodiesterase 10: PDE10A.
  dATP <=> dADP. dATP + Pyruvate <=> dADP + Phosphoenolpyruvate (R01138, EC 2.7.1.40). Catalysed by pyruvate kinase: PKM.
  dADP <=> dAMP. ATP + dAMP <=> ADP + dADP (R01547, EC 2.7.4.3). Catalysed by adenylate kinase: AK6.
  dAMP <=> Deoxyadenosine. dAMP + H2O <=> Deoxyadenosine + Orthophosphate (R02088, EC 3.1.3.5, 3.1.3.89). Catalysed by 5'-nucleotidase: LOC306716347, NT5C2, LOC306725529, NT5M, NT5C, NT5C1A, LOC306729851; 5'-deoxynucleotidase: HDDC2.
  dAMP <=> Deoxyadenosine. ATP + Deoxyadenosine <=> ADP + dAMP (R02089, EC 2.7.1.76). Catalysed by deoxycitidine/deoxyadenosine/deoxyguanosine kinase: DCK, LOC306721477.
  Cob(I)yrinate a,c diamide <=> Adenosyl cobyrinate a,c diamide. Cob(I)yrinate a,c diamide + ATP <=> Adenosyl cobyrinate a,c diamide + Triphosphate (R05220, EC 2.5.1.17). Catalysed by cob(I)alamin adenosyltransferase: MMAB.
  1-(5'-Phosphoribosyl)-5-amino-4-imidazolecarboxamide <=> 5-Amino-4-imidazolecarboxyamide. 1-(5'-Phosphoribosyl)-5-amino-4-imidazolecarboxamide + Diphosphate <=> 5-Amino-4-imidazolecarboxyamide + 5-Phospho-alpha-D-ribose 1-diphosphate (R04378, EC 2.4.2.7). Catalysed by adenine phosphoribosyltransferase: APRT.
  IMP <=> Hypoxanthine. IMP + Diphosphate <=> Hypoxanthine + 5-Phospho-alpha-D-ribose 1-diphosphate (R01132, EC 2.4.2.8). Catalysed by hypoxanthine phosphoribosyltransferase: LOC306724524, HPRT1.
  IMP <=> GMP. IMP + Ammonia + NADP+ <=> GMP + NADPH + H+ (R01134, EC 1.7.1.7). Catalysed by GMP reductase: GMPR (306716582).
  3-Methyl-2-oxobutanoic acid <=> [Dihydrolipoyllysine-residue (2-methylpropanoyl)transferase] S-(2-methylpropanoyl)dihydrolipoyllysine. 3-Methyl-2-oxobutanoic acid + Enzyme N6-(lipoyl)lysine <=> [Dihydrolipoyllysine-residue (2-methylpropanoyl)transferase] S-(2-methylpropanoyl)dihydrolipoyllysine + CO2 (R01701, EC 1.2.4.4). Catalysed by 2-oxoisovalerate dehydrogenase E1 component subunit alpha: BCKDHA.
  2-Oxobutanoate <=> 2-(alpha-Hydroxypropyl)thiamine diphosphate. 2-Oxobutanoate + Thiamin diphosphate <=> 2-(alpha-Hydroxypropyl)thiamine diphosphate + CO2 (R10996, EC 1.2.4.4). Catalysed by 2-oxoisovalerate dehydrogenase E1 component subunit alpha: BCKDHA.
  2-(alpha-Hydroxypropyl)thiamine diphosphate <=> Enzyme N6-(S-propyldihydrolipoyl)lysine. 2-(alpha-Hydroxypropyl)thiamine diphosphate + Enzyme N6-(lipoyl)lysine <=> Enzyme N6-(S-propyldihydrolipoyl)lysine + Thiamin diphosphate (R10997, EC 1.2.4.4). Catalysed by 2-oxoisovalerate dehydrogenase E1 component subunit alpha: BCKDHA.
  (S)-3-Methyl-2-oxopentanoic acid <=> [Dihydrolipoyllysine-residue (2-methylpropanoyl)transferase] S-(2-methylbutanoyl)dihydrolipoyllysine. (S)-3-Methyl-2-oxopentanoic acid + Enzyme N6-(lipoyl)lysine <=> [Dihydrolipoyllysine-residue (2-methylpropanoyl)transferase] S-(2-methylbutanoyl)dihydrolipoyllysine + CO2 (R04225, EC 1.2.4.4). Catalysed by 2-oxoisovalerate dehydrogenase E1 component subunit alpha: BCKDHA.
  D-Fructose <=> D-Fructose 6-phosphate. ATP + D-Fructose <=> ADP + D-Fructose 6-phosphate (R00760, EC 2.7.1.1). Catalysed by hexokinase: LOC306719340, HK1, HK3, HK2.
  D-Fructose 1-phosphate <=> Glycerone phosphate. D-Fructose 1-phosphate <=> Glycerone phosphate + D-Glyceraldehyde (R02568, EC 4.1.2.13). Catalysed by fructose-bisphosphate aldolase, class I: ALDOC, ALDOA, ALDOB.
  alpha-D-Glucose <=> beta-D-Glucose (R01602, EC 5.1.3.3). Catalysed by aldose 1-epimerase: GALM.
  beta-D-Glucose <=> beta-D-Glucose 6-phosphate. ATP + beta-D-Glucose <=> ADP + beta-D-Glucose 6-phosphate (R01600, EC 2.7.1.1). Catalysed by hexokinase: LOC306719340, HK1, HK3, HK2.
  alpha-D-Glucose 6-phosphate <=> alpha-D-Glucose. alpha-D-Glucose 6-phosphate + H2O <=> alpha-D-Glucose + Orthophosphate (R01788, EC 3.1.3.9). Catalysed by glucose-6-phosphatase: G6PC2 (306723001), G6PC1 (306728887).
  (Man)1 (Ser/Thr)1 <=> (GlcNAc)1 (Man)1 (Ser/Thr)1. UDP-N-acetyl-D-glucosamine + G13027 <=> UDP + G13026 (R07619, EC 2.4.1.-). Catalysed by beta-1,2-N-acetylglucosaminyltransferase: POMGNT1 (306723670).
  CTP <=> CMP. CTP + H2O <=> CMP + Diphosphate (R00515, EC 3.6.1.9). Catalysed by ectonucleotide pyrophosphatase/phosphodiesterase family member 1/3: ENPP1, ENPP3.
  CMP <=> Cytidine. CMP + H2O <=> Cytidine + Orthophosphate (R00511, EC 3.1.3.5). Catalysed by 5'-nucleotidase: LOC306716347, NT5C2, LOC306725529, NT5M, NT5C, NT5C1A, LOC306729851.
  Cytidine <=> Uridine. Cytidine + H2O <=> Uridine + Ammonia (R01878, EC 3.5.4.5). Catalysed by cytidine deaminase: CDA (306728191).
  Uracil <=> Pseudouridine 5'-phosphate. Uracil + D-Ribose 5-phosphate <=> Pseudouridine 5'-phosphate + H2O (R01055, EC 4.2.1.70). Catalysed by pseudouridylate synthase / pseudouridine kinase: LOC306719190 (306719190).
  CMP <=> Cytidine. ATP + Cytidine <=> ADP + CMP (R00513, EC 2.7.1.48). Catalysed by uridine kinase: LOC306716346 (306716346), UCK2 (306723393), UCKL1 (306726069), UCK1 (306727805).
  CMP <=> Cytidine. UTP + Cytidine <=> UDP + CMP (R00516). Catalysed by uridine kinase: LOC306716346, UCK2, UCKL1, UCK1.
  CMP <=> Cytidine. GTP + Cytidine <=> GDP + CMP (R00517, EC 2.7.1.48). Catalysed by uridine kinase: LOC306716346, UCK2, UCKL1, UCK1.
  CMP <=> Cytidine. dATP + Cytidine <=> dADP + CMP (R01548). Catalysed by uridine kinase: LOC306716346, UCK2, UCKL1, UCK1.
  CMP <=> Cytidine. dGTP + Cytidine <=> dGDP + CMP (R02091). Catalysed by uridine kinase: LOC306716346, UCK2, UCKL1, UCK1.
  CMP <=> Cytidine. dCTP + Cytidine <=> dCDP + CMP (R02371). Catalysed by uridine kinase: LOC306716346, UCK2, UCKL1, UCK1.
  CMP <=> Cytidine. dUTP + Cytidine <=> dUDP + CMP (R02372). Catalysed by uridine kinase: LOC306716346, UCK2, UCKL1, UCK1.
  CTP <=> CDP. CTP + H2O <=> CDP + Orthophosphate (R00569, EC 3.6.1.5). Catalysed by apyrase: ENTPD1, ENTPD3, ENTPD8, LOC306727789, LOC306727980.
  CDP <=> CMP. ATP + CMP <=> ADP + CDP (R00512, EC 2.7.4.14). Catalysed by UMP-CMP kinase: CMPK1.
  CDP <=> CMP. CDP + H2O <=> CMP + Orthophosphate (R00514, EC 3.6.1.5). Catalysed by apyrase: ENTPD1, ENTPD3, ENTPD8, LOC306727789, LOC306727980.
  UTP <=> UDP. UTP + H2O <=> UDP + Orthophosphate (R00159, EC 3.6.1.5). Catalysed by apyrase: ENTPD1, ENTPD3, ENTPD8, LOC306727789, LOC306727980.
  dUDP <=> dUMP. ATP + dUMP <=> ADP + dUDP (R02098, EC 2.7.4.9). Catalysed by dTMP kinase: DTYMK.
  L-Lysine + Biotin <=> Biocytin. Biocytin + H2O <=> Biotin + L-Lysine (R01077, EC 3.5.1.12). Catalysed by biotinidase: BTD (306720751).
  D-Proline <=> 1-Pyrroline-2-carboxylate. D-Proline + Oxygen <=> 1-Pyrroline-2-carboxylate + Hydrogen peroxide (R02894, EC 1.4.3.3). Catalysed by D-amino-acid oxidase: DAO.
  (S)-2,3,4,5-Tetrahydropyridine-2-carboxylate <=> L-Pipecolate. L-Pipecolate + Oxygen <=> (S)-2,3,4,5-Tetrahydropyridine-2-carboxylate + Hydrogen peroxide (R02204, EC 1.5.3.7). Catalysed by sarcosine oxidase / L-pipecolate oxidase: PIPOX.
  L-Serine <=> D-Serine (R00589, EC 5.1.1.18). Catalysed by serine racemase: SRR (306727363).
  L-Serine <=> L-Cysteine. L-Serine + Hydrogen sulfide <=> L-Cysteine + H2O (R00891, EC 4.2.1.22). Catalysed by cystathionine beta-synthase: LOC306725556, LOC306732743.
  Chitin <=> N-Acetyl-D-glucosamine. Chitin + H2O <=> N-Acetyl-D-glucosamine + Chitin (R01206, EC 3.2.1.14). Catalysed by chitinase: LOC306729237 (306729237).
  Chitin <=> Chitobiose. Chitin + H2O <=> Chitobiose + Chitin (R02334, EC 3.2.1.14). Catalysed by chitinase: LOC306729237.
  Uroporphyrinogen I <=> Coproporphyrinogen I. Uroporphyrinogen I <=> Coproporphyrinogen I + 4 CO2 (R04972, EC 4.1.1.37). Catalysed by uroporphyrinogen decarboxylase: UROD.
  Heme <=> Biliverdin. Heme + 3 [Reduced NADPH---hemoprotein reductase] + 3 Oxygen <=> Biliverdin + CO + Fe2+ + 3 [Oxidized NADPH---hemoprotein reductase] + 3 H2O (R00311, EC 1.14.14.18). Catalysed by heme oxygenase 1: HMOX1 (306718983).
  Heme <=> Heme O. Heme + H2O + trans,trans-Farnesyl diphosphate <=> Heme O + Diphosphate (R07411, EC 2.5.1.141). Catalysed by heme o synthase: COX10 (306727144).
  alpha-D-Ribose 1-phosphate <=> D-Ribose 5-phosphate (R01057, EC 5.4.2.2). Catalysed by phosphoglucomutase: PGM1.
  UMP <=> UTP. UTP + H2O <=> UMP + Diphosphate (R00662, EC 3.6.1.9). Catalysed by ectonucleotide pyrophosphatase/phosphodiesterase family member 1/3: ENPP1, ENPP3.
  UMP <=> Uridine. UMP + H2O <=> Uridine + Orthophosphate (R00963, EC 3.1.3.5). Catalysed by 5'-nucleotidase: LOC306716347, NT5C2, LOC306725529, NT5M, NT5C, NT5C1A, LOC306729851.
  UMP <=> Uridine. UTP + Uridine <=> UDP + UMP (R00967). Catalysed by uridine kinase: LOC306716346, UCK2, UCKL1, UCK1.
  UMP <=> Uridine. GTP + Uridine <=> GDP + UMP (R00968, EC 2.7.1.48). Catalysed by uridine kinase: LOC306716346, UCK2, UCKL1, UCK1.
  UMP <=> Uridine. ITP + Uridine <=> IDP + UMP (R00970). Catalysed by uridine kinase: LOC306716346, UCK2, UCKL1, UCK1.
  UMP <=> Uridine. dGTP + Uridine <=> dGDP + UMP (R01880). Catalysed by uridine kinase: LOC306716346, UCK2, UCKL1, UCK1.
  UMP <=> Uridine. dTTP + Uridine <=> dTDP + UMP (R02097). Catalysed by uridine kinase: LOC306716346, UCK2, UCKL1, UCK1.
  UMP <=> Uridine. dCTP + Uridine <=> dCDP + UMP (R02327). Catalysed by uridine kinase: LOC306716346, UCK2, UCKL1, UCK1.
  UMP <=> Uridine. dUTP + Uridine <=> dUDP + UMP (R02332). Catalysed by uridine kinase: LOC306716346, UCK2, UCKL1, UCK1.
  FAD <=> FMN. FAD + H2O <=> AMP + FMN (R00160, EC 3.6.1.9). Catalysed by ectonucleotide pyrophosphatase/phosphodiesterase family member 1/3: ENPP1, ENPP3.
  1-Phosphatidyl-D-myo-inositol <=> Inositol 1-phosphate. 1-Phosphatidyl-D-myo-inositol + H2O <=> Inositol 1-phosphate + 1,2-Diacyl-sn-glycerol (R03332, EC 3.1.4.11, 4.6.1.13). Catalysed by phosphatidylinositol phospholipase C, gamma-1: LOC306716960, PLCG1; 1-phosphatidylinositol phosphodiesterase: LOC306723392 (306723392); phosphatidylinositol phospholipase C, delta: PLCD1, PLCD4, PLCD3; phosphatidylinositol phospholipase C, beta: PLCB4, PLCB2, PLCB1; phosphatidylinositol phospholipase C, gamma-2: PLCG2; phosphatidylinositol phospholipase C, eta: PLCH1, PLCH2.
  Inositol 1-phosphate <=> myo-Inositol. Inositol 1-phosphate + H2O <=> myo-Inositol + Orthophosphate (R01185, EC 3.1.3.25). Catalysed by myo-inositol-1(or 4)-monophosphatase: IMPA2, IMPA1.
  1-Phosphatidyl-D-myo-inositol <=> 1-Phosphatidyl-1D-myo-inositol 3-phosphate. ATP + 1-Phosphatidyl-D-myo-inositol <=> ADP + 1-Phosphatidyl-1D-myo-inositol 3-phosphate (R03362, EC 2.7.1.137, 2.7.1.154). Catalysed by phosphatidylinositol 3-kinase: PIK3C3 (306731847); phosphatidylinositol-4-phosphate 3-kinase: PIK3C2G (306718603), PIK3C2A (306725132), PIK3C2B (306729229).
  1-Phosphatidyl-D-myo-inositol <=> 1-Phosphatidyl-1D-myo-inositol 3-phosphate. 1-Phosphatidyl-1D-myo-inositol 3-phosphate + H2O <=> 1-Phosphatidyl-D-myo-inositol + Orthophosphate (R03363, EC 3.1.3.67). Catalysed by phosphatidylinositol-3,4,5-trisphosphate 3-phosphatase and dual-specificity protein phosphatase PTEN: PTEN (306719408).
  1-Phosphatidyl-D-myo-inositol <=> 1-Phosphatidyl-1D-myo-inositol 4-phosphate. 1-Phosphatidyl-1D-myo-inositol 4-phosphate + H2O <=> 1-Phosphatidyl-D-myo-inositol + Orthophosphate (R11680, EC 3.1.3.-). Catalysed by phosphatidylinositol 4-phosphatase: SACM1L (306720846); phosphatidylinositol 4-phosphatase: INPP5F (306719573).
  1-Phosphatidyl-1D-myo-inositol 4-phosphate <=> 1-Phosphatidyl-D-myo-inositol 4,5-bisphosphate. 1-Phosphatidyl-D-myo-inositol 4,5-bisphosphate + H2O <=> 1-Phosphatidyl-1D-myo-inositol 4-phosphate + Orthophosphate (R04404, EC 3.1.3.36). Catalysed by inositol polyphosphate 5-phosphatase INPP5E: INPP5E (306727824); synaptojanin: SYNJ2 (306730970), SYNJ1 (306732728).
  1-Phosphatidyl-1D-myo-inositol 4-phosphate <=> 1-Phosphatidyl-1D-myo-inositol 3,4-bisphosphate. ATP + 1-Phosphatidyl-1D-myo-inositol 4-phosphate <=> ADP + 1-Phosphatidyl-1D-myo-inositol 3,4-bisphosphate (R05795, EC 2.7.1.154). Catalysed by phosphatidylinositol-4-phosphate 3-kinase: PIK3C2G, PIK3C2A, PIK3C2B.
  1-Phosphatidyl-1D-myo-inositol 3,4-bisphosphate <=> 1-Phosphatidyl-1D-myo-inositol 3-phosphate. 1-Phosphatidyl-1D-myo-inositol 3,4-bisphosphate + H2O <=> 1-Phosphatidyl-1D-myo-inositol 3-phosphate + Orthophosphate (R07299, EC 3.1.3.66). Catalysed by inositol polyphosphate-4-phosphatase: INPP4B, INPP4A.
  (GlcN)1 (Ino(acyl)-P)1 (Man)3 (EtN)1 (P)1 <=> (GlcN)1 (Ino(acyl)-P)1 (Man)4 (EtN)1 (P)1. Dolichyl phosphate D-mannose + G00149 <=> Dolichyl phosphate + G00140 (R07129, EC 2.4.1.-). Catalysed by GPI mannosyltransferase 4: PIGZ (306721375).
  (GlcN)1 (Ino(acyl)-P)1 (Man)4 (EtN)1 (P)1 <=> (GlcN)1 (Ino(acyl)-P)1 (Man)4 (EtN)2 (P)2. Phosphatidylethanolamine + G00140 <=> 1,2-Diacyl-sn-glycerol + G00141 (R05923, EC 2.7.-.-). Catalysed by GPI ethanolamine phosphate transferase 2/3 subunit F: PIGF.
  (GlcN)1 (Ino(acyl)-P)1 (Man)4 (EtN)2 (P)2 <=> (GlcN)1 (Ino(acyl)-P)1 (Man)4 (EtN)3 (P)3. Phosphatidylethanolamine + G00141 <=> 1,2-Diacyl-sn-glycerol + G00151 (R05924, EC 2.7.-.-). Catalysed by GPI ethanolamine phosphate transferase 2/3 subunit F: PIGF.
  UDP-glucose <=> D-Glucose 1-phosphate. UDP-glucose + H2O <=> UMP + D-Glucose 1-phosphate (R00287, EC 3.6.1.9). Catalysed by ectonucleotide pyrophosphatase/phosphodiesterase family member 1/3: ENPP1, ENPP3.
  Sucrose <=> D-Glucose + D-Fructose. Sucrose + H2O <=> D-Fructose + D-Glucose (R00801, EC 3.2.1.20). Catalysed by lysosomal alpha-glucosidase: LOC306725929 (306725929), GAA (306727183).
  D-Glucose 1-phosphate <=> alpha-D-Glucose 1,6-bisphosphate. 3-Phospho-D-glyceroyl phosphate + D-Glucose 1-phosphate <=> 3-Phospho-D-glycerate + alpha-D-Glucose 1,6-bisphosphate (R01660, EC 2.7.1.106). Catalysed by glucose-1,6-bisphosphate synthase: PGM2L1 (306719689).
  D-Glucuronolactone <=> D-Glucarate. D-Glucuronolactone + NAD+ + 2 H2O <=> D-Glucarate + NADH + H+ (R02957, EC 1.2.1.3). Catalysed by aldehyde dehydrogenase family 9 member A1: ALDH9A1.
  L-Arabitol <=> L-Arabinose. L-Arabitol + NAD+ <=> L-Arabinose + NADH + H+ (R01758, EC 1.1.1.21). Catalysed by aldehyde reductase: LOC306718482 (306718482), LOC306718623 (306718623).
  L-Arabitol <=> L-Arabinose. L-Arabitol + NADP+ <=> L-Arabinose + NADPH + H+ (R01759, EC 1.1.1.21). Catalysed by aldehyde reductase: LOC306718482, LOC306718623.
  (GlcNAc)3 (Man)3 (Asn)1 <=> (GlcNAc)3 (LFuc)1 (Man)3 (Asn)1. GDP-L-fucose + G00014 <=> GDP + G10770 (R09319, EC 2.4.1.68). Catalysed by glycoprotein 6-alpha-L-fucosyltransferase: FUT8.
  (Gal)1 (GlcNAc)3 (LFuc)1 (Man)3 (Asn)1 <=> (Gal)1 (GlcNAc)2 (LFuc)1 (Man)3 (Asn)1. G13057 + H2O <=> N-Acetyl-D-glucosamine + G13058 (R09323, EC 3.2.1.52). Catalysed by hexosaminidase: LOC306726005 (306726005), HEXD (306727042).
  Indole-3-acetaldehyde <=> Indole-3-acetate. Indole-3-acetaldehyde + NAD+ + H2O <=> Indole-3-acetate + NADH + H+ (R02678, EC 1.2.1.3). Catalysed by aldehyde dehydrogenase family 9 member A1: ALDH9A1.
  L-Kynurenine <=> 4-(2-Aminophenyl)-2,4-dioxobutanoate. L-Kynurenine + 2-Oxoglutarate <=> 4-(2-Aminophenyl)-2,4-dioxobutanoate + L-Glutamate (R01956, EC 2.6.1.7). Catalysed by kynurenine---oxoglutarate transaminase / cysteine-S-conjugate beta-lyase / glutamine---phenylpyruvate transaminase: KYAT3; kynurenine/2-aminoadipate aminotransferase: AADAT.
  3-Hydroxyanthranilate <=> Cinnavalininate. 2 3-Hydroxyanthranilate + 4 Oxygen <=> Cinnavalininate + 2 Superoxide + 2 Hydrogen peroxide + 2 H+ (R02670, EC 1.11.1.6). Catalysed by catalase: CAT (306725452).

This pathway is Metabolic pathways - Caprimulgus europaeus (Eurasian nightjar).
KEGG pathway ceur01100
